Inorganic Ion Transport and Metabolism in an organism or community that the file does not name
Subsystem of AA1 (Toepfer-Lab/C7-maize-syncom), a genome-scale metabolic model of an organism or community that the file does not name. It holds 43 reactions and 47 genes.
The model file names no subsystems; reactions are grouped by the subsystem or pathway that their identifiers have in BiGG, VMH, KEGG or MetaCyc, so a group may be only a fragment of its pathway.

reaction | equation | compartment | EC | gene rule | PMID
ASR: Arsenate reductase | Arsenate + 2 Reduced glutathione + 2 H+ => Arsenite + Oxidized glutathione + H2O | cytosol | 1.20.4.1 | WP_079221094.1 or WP_079222452.1 | -
CAt6pp: Calcium / sodium antiporter (1:1) | Calcium [cytosol] + Sodium [periplasm] <=> Calcium [periplasm] + Sodium [cytosol] | several | - | WP_079223920.1 | -
CLt3_2pp: Chloride transport out via proton antiport (2:1) (periplasm) | 2 Chloride [cytosol] + H+ [periplasm] => 2 Chloride [periplasm] + H+ [cytosol] | several | - | WP_079221904.1 | -
FDMO: FMNH2-dependent monooxygenase | Reduced FMN + Isethionic acid + O2 => FMN C17H19N4O9P + Glycolaldehyde + H2O + H+ + Sulfite | cytosol | 1.14.14.5 | WP_079221657.1 | -
FDMO4: FMNH2-dependent monooxygenase (butanesulfonate) | Butanesulfonate + Reduced FMN + O2 => Butanal + FMN C17H19N4O9P + H2O + H+ + Sulfite | cytosol | 1.14.14.5 | - | -
FE2abcpp: Iron (II) transport via ABC system (periplasm) | ATP [cytosol] + Fe2+ [periplasm] + H2O [cytosol] => ADP [cytosol] + Fe2+ [cytosol] + H+ [cytosol] + Phosphate [cytosol] | several | - | WP_079221625.1 | -
FEROc: Ferroxidase | 4 Fe2+ + 4 H+ + O2 => 4 Iron (Fe3+) + 2 H2O | cytosol | 1.16.3.1 | WP_079222875.1 | -
FE3DCITR5: Ferric-dicitrate reductase via nadph | 2 Fe(III)dicitrate + Nicotinamide adenine dinucleotide phosphate - reduced => 4 Citrate + 2 Fe2+ + H+ + Nicotinamide adenine dinucleotide phosphate | cytosol | - | WP_079220409.1 | -
FE3DCITabcpp: Iron transport from ferric-dicitrate via ABC system (periplasm) | ATP [cytosol] + Fe(III)dicitrate [periplasm] + H2O [cytosol] => ADP [cytosol] + 2 Citrate [cytosol] + Iron (Fe3+) [cytosol] + H+ [cytosol] + Phosphate [cytosol] | several | - | WP_079223502.1 or WP_174208711.1 | -
FEENTERabcpp: Fe-enterobactin transport via ABC system (periplasm) | ATP [cytosol] + Fe-enterobactin [periplasm] + H2O [cytosol] => ADP [cytosol] + Fe-enterobactin [cytosol] + H+ [cytosol] + Phosphate [cytosol] | several | 3.6.3.34 | WP_174208711.1 | -
FEENTERR4: Fe-enterobactin reduction via nadph | 2 Fe-enterobactin + Nicotinamide adenine dinucleotide phosphate - reduced => 2 Enterochelin + 2 Fe2+ + H+ + Nicotinamide adenine dinucleotide phosphate | cytosol | - | WP_079220409.1 | -
FEENTERtex: Enterochelin transport (secretion periplasm) | Enterochelin [periplasm] + H+ [periplasm] => Enterochelin [extracellular space] + H+ [cytosol] | several | - | WP_079223192.1 | -
FEROpp: Ferroxidase | 4 Fe2+ + 4 H+ + O2 => 4 Iron (Fe3+) + 2 H2O | periplasm | 1.16.3.1 | WP_079222878.1 or WP_079223868.1 | -
FE3abcpp: Iron (III) transport via ABC system (periplasm to cytoplasm) | ATP [cytosol] + Iron (Fe3+) [periplasm] + H2O [cytosol] => ADP [cytosol] + Iron (Fe3+) [cytosol] + H+ [cytosol] + Phosphate [cytosol] | several | 3.6.3.30 | WP_079222078.1 | -
H2SO: Hydrogen sulfide oxidation | Hydrogen sulfide + 2 O2 => 2 H+ + Sulfate | cytosol | - | none (spontaneous) | -
MG2tpp: Magnesium (+2) transport in via diffusion | Magnesium [periplasm] => Magnesium [cytosol] | several | - | WP_079220892.1 or WP_079221331.1 | -
MG2uabcpp: Magnesium (Mg+2) ABC transporter (ubtake, periplasm) | ATP [cytosol] + H2O [cytosol] + Magnesium [periplasm] => ADP [cytosol] + H+ [cytosol] + Magnesium [cytosol] + Phosphate [cytosol] | several | 3.6.3.2 | WP_079222020.1 or (WP_079224207.1 and WP_192851847.1) | -
MN2t3pp: Manganese (Mn+2) transport out via proton antiport (periplasm) | H+ [periplasm] + Manganese [cytosol] => H+ [cytosol] + Manganese [periplasm] | several | - | WP_079220448.1 | -
MOBDabcpp: Molybdate transport via ABC system (periplasm) | ATP [cytosol] + H2O [cytosol] + Molybdate [periplasm] => ADP [cytosol] + H+ [cytosol] + Molybdate [cytosol] + Phosphate [cytosol] | several | 3.6.3.29 | WP_079221602.1 or WP_079222079.1 | -
NAt3pp: Sodium transport out via proton antiport (cytoplasm to periplasm) | H+ [periplasm] + Sodium [cytosol] => H+ [cytosol] + Sodium [periplasm] | several | - | WP_079221266.1 | -
NH4tpp: Ammonia reversible transport (periplasm) | Ammonium [periplasm] <=> Ammonium [cytosol] | several | - | WP_079224670.1 (can also be spontaneous) | -
NO3t7pp: Nitrate transport in via nitrite antiport (periplasm) | Nitrite [cytosol] + Nitrate [periplasm] => Nitrite [periplasm] + Nitrate [cytosol] | several | - | WP_079222088.1 | -
O2tpp: O2 transport via diffusion (periplasm) | O2 [periplasm] <=> O2 [cytosol] | several | - | none (spontaneous) | -
PIt2rpp: Phosphate reversible transport via symport (periplasm) | H+ [periplasm] + Phosphate [periplasm] => H+ [cytosol] + Phosphate [cytosol] | several | - | WP_079221424.1 | -
PIuabcpp: Phosphate transport via ABC system (uptake, periplasm) | ATP [cytosol] + H2O [cytosol] + Phosphate [periplasm] => ADP [cytosol] + H+ [cytosol] + 2 Phosphate [cytosol] | several | 3.6.3.27 | (WP_079221291.1 and WP_079221292.1 and WP_079221295.1) or (WP_079221291.1 and WP_079221292.1 and WP_079221293.1 and WP_079221294.1) or (WP_079221291.1 and WP_079221292.1 and WP_079221293.1 and WP_079221295.1) | -
SALCHS4FEabcpp: Salmochelin S4 Fe III transport via ABC system periplasm | ATP [cytosol] + H2O [cytosol] + Salmochelin-S4-Fe-III [periplasm] => ADP [cytosol] + H+ [cytosol] + Phosphate [cytosol] + Salmochelin-S4-Fe-III [cytosol] | several | - | - | -
SALCHS4FER1: Salmochelin S4 Fe III reduction Fe III unloading | Flavin adenine dinucleotide reduced + 2 Salmochelin-S4-Fe-III => Flavin adenine dinucleotide oxidized + 2 Fe2+ + 4 H+ + 2 Salmochelin-S4 | cytosol | - | - | -
SALCHS4Hpp: Salmochelin s4 hydrolase | H2O + Salmochelin-S4 => Salmochelin-S2 | periplasm | - | WP_079221875.1 | -
SALCHS2tex: Salmochelin s2 secretion | Salmochelin-S2 [periplasm] => Salmochelin-S2 [extracellular space] | several | - | - | -
SULabcpp: Sulfate transport via ABC system (periplasm) | ATP [cytosol] + H2O [cytosol] + Sulfate [periplasm] => ADP [cytosol] + H+ [cytosol] + Phosphate [cytosol] + Sulfate [cytosol] | several | 3.6.3.25 | WP_079221602.1 or WP_079222078.1 or WP_079222079.1 | -
TSULabcpp: Thiosulfate transport via ABC system (periplasm) | ATP [cytosol] + H2O [cytosol] + Thiosulfate [periplasm] => ADP [cytosol] + H+ [cytosol] + Phosphate [cytosol] + Thiosulfate [cytosol] | several | 3.6.3.25 | WP_079221602.1 | -
CD2t3pp: Cadmium (Cd+2) transport out via proton antiport (periplasm) | Cadmium [cytosol] + H+ [periplasm] => Cadmium [periplasm] + H+ [cytosol] | several | - | WP_079220448.1 | -
CD2tpp: Cadmium (+2) transport in via permease (no H+) | Cadmium [periplasm] => Cadmium [cytosol] | several | - | - | -
COBALT2t3pp: Cobalt (Co+2) transport out via proton antiport (periplasm) | Co2+ [cytosol] + H+ [periplasm] => Co2+ [periplasm] + H+ [cytosol] | several | - | WP_079220448.1 | -
COBALT2tpp: Cobalt transport in via permease (no H+) | Co2+ [periplasm] => Co2+ [cytosol] | several | - | WP_079221331.1 | -
Kabcpp: Potassium ABC transporter (periplasm) | ATP [cytosol] + H2O [cytosol] + Potassium [periplasm] => ADP [cytosol] + H+ [cytosol] + Potassium [cytosol] + Phosphate [cytosol] | several | 3.6.3.10, 3.6.3.12 | WP_079224999.1 or (WP_079224995.1 and WP_079224997.1 and WP_079224999.1) or (WP_079224997.1 and WP_079224999.1 and WP_079225001.1) | -
Kt3pp: Potassium transport out via proton antiport (periplasm) | H+ [periplasm] + Potassium [cytosol] => H+ [cytosol] + Potassium [periplasm] | several | - | WP_079221627.1 or WP_079222912.1 or WP_079224209.1 or (WP_079223911.1 and WP_079223912.1 and WP_079223914.1 and WP_079223916.1 and WP_079223917.1 and WP_079223919.1) | -
Kt2pp: Potassium transport in via proton symport (periplasm) | H+ [periplasm] + Potassium [periplasm] => H+ [cytosol] + Potassium [cytosol] | several | - | WP_174208693.1 | -
NI2t3pp: Nickle (Ni+2) transport out via proton antiport (periplasm) | H+ [periplasm] + Nickel [cytosol] => H+ [cytosol] + Nickel [periplasm] | several | - | WP_079220448.1 | -
NI2tpp: Nickel (+2) transport in via permease (no H+) | Nickel [periplasm] => Nickel [cytosol] | several | - | WP_079221331.1 | -
NI2uabcpp: Nickel transport via ABC system (uptake, periplasm) | ATP [cytosol] + H2O [cytosol] + Nickel [periplasm] => ADP [cytosol] + H+ [cytosol] + Nickel [cytosol] + Phosphate [cytosol] | several | 3.6.3.24 | WP_079222020.1 or WP_079223502.1 | -
ZN2t3pp: Zinc (Zn+2) transport out via proton antiport (periplasm) | H+ [periplasm] + Zinc [cytosol] => H+ [cytosol] + Zinc [periplasm] | several | - | WP_079220448.1 | -
ZNabcpp: Zinc (Zn+2) transport via ABC system (periplasm) | ATP [cytosol] + H2O [cytosol] + Zinc [periplasm] => ADP [cytosol] + H+ [cytosol] + Phosphate [cytosol] + Zinc [cytosol] | several | 3.6.3.5 | WP_079222910.1 | -